A KEGG organism pathway
Organism: Acinetobacter baumannii AB5075-UW (Prokaryotes > Bacteria > other Gammaproteobacteria > Acinetobacter)
Derived from the reference map by orthology, which does not show that the pathway is active here.

Reactions
  di-trans,poly-cis-Undecaprenyl diphosphate => di-trans,poly-cis-Undecaprenyl phosphate. di-trans,poly-cis-Undecaprenyl diphosphate + H2O <=> di-trans,poly-cis-Undecaprenyl phosphate + Orthophosphate (R05627, EC 3.6.1.27). Catalysed by undecaprenyl-diphosphatase: uppP (ABUW_0729); undecaprenyl-diphosphatase: ABUW_3383, ABUW_3890.

This pathway is Teichoic acid biosynthesis - Acinetobacter baumannii AB5075-UW.
KEGG pathway aban00552
Class: Metabolism > Glycan biosynthesis and metabolism
